Cysteine and methionine metabolism - Selenomonas sp. TAMA-11512
KEGG pathway selm00270
Organism: Selenomonas sp. TAMA-11512 (Prokaryotes > Bacteria > other Bacillota > Selenomonas)
Genes are placed on KEGG's reference pathway by orthology. The organism may not use every step.
Only part of this genome's gene assignments is listed here.
Class: Metabolism > Amino acid metabolism

Methionine biosynthesis, aspartate => homoserine => methionine (module M00017, complete in this genome):
1) L-Aspartate => 4-Phospho-L-aspartate. ATP + L-Aspartate <=> ADP + 4-Phospho-L-aspartate (R00480, EC 2.7.2.4). Catalysed by aspartate kinase: TAMA11512_15790.
2) 4-Phospho-L-aspartate => L-Aspartate 4-semialdehyde. L-Aspartate 4-semialdehyde + Orthophosphate + NADP+ <=> 4-Phospho-L-aspartate + NADPH + H+ (R02291, EC 1.2.1.11). Catalysed by aspartate-semialdehyde dehydrogenase: TAMA11512_15550.
3) L-Aspartate 4-semialdehyde <=> L-Homoserine. L-Homoserine + NAD+ <=> L-Aspartate 4-semialdehyde + NADH + H+ (R01773, EC 1.1.1.3). Catalysed by homoserine dehydrogenase: TAMA11512_11160. Alternatively: L-Homoserine + NADP+ <=> L-Aspartate 4-semialdehyde + NADPH + H+ (R01775, EC 1.1.1.3). Catalysed by homoserine dehydrogenase: TAMA11512_11160.
4) L-Homoserine <=> O-Succinyl-L-homoserine. Succinyl-CoA + L-Homoserine <=> CoA + O-Succinyl-L-homoserine (R01777, EC 2.3.1.46). Catalysed by homoserine O-succinyltransferase/O-acetyltransferase: metA (TAMA11512_03990).
5) O-Succinyl-L-homoserine => L-Cystathionine. O-Succinyl-L-homoserine + L-Cysteine <=> L-Cystathionine + Succinate (R03260, EC 2.5.1.48). Catalysed by cystathionine gamma-synthase: TAMA11512_02020.
6) From the product of step 3: L-Homoserine => O-Phospho-L-homoserine. ATP + L-Homoserine <=> ADP + O-Phospho-L-homoserine (R01771, EC 2.7.1.39). Catalysed by homoserine kinase: thrB (TAMA11512_11170).
7) O-Phospho-L-homoserine => L-Cystathionine. Reaction R13363.
8) L-Cystathionine => L-Homocysteine. L-Cystathionine + H2O <=> L-Homocysteine + Ammonia + Pyruvate (R01286, EC 4.4.1.13). Catalysed by cysteine-S-conjugate beta-lyase: patB (TAMA11512_02010).
9) L-Homocysteine => L-Methionine. 5-Methyltetrahydrofolate + L-Homocysteine <=> Tetrahydrofolate + L-Methionine (R00946, EC 2.1.1.13). Catalysed by 5-methyltetrahydrofolate--homocysteine methyltransferase: TAMA11512_00300.

Cysteine biosynthesis, serine => cysteine (module M00021, complete in this genome):
1) L-Serine <=> O-Acetyl-L-serine. L-Serine + Acetyl-CoA <=> O-Acetyl-L-serine + CoA (R00586, EC 2.3.1.30). Catalysed by serine O-acetyltransferase: TAMA11512_15900.
2) O-Acetyl-L-serine + Hydrogen sulfide => L-Cysteine. O-Acetyl-L-serine + Hydrogen sulfide <=> L-Cysteine + Acetate (R00897, EC 2.5.1.47). Catalysed by cysteine synthase: cysK (TAMA11512_20050).

Methionine degradation (module M00035, partly present):
1) L-Methionine => S-Adenosyl-L-methionine. Orthophosphate + Diphosphate + S-Adenosyl-L-methionine <=> ATP + L-Methionine + H2O (R00177, EC 2.5.1.6). Catalysed by S-adenosylmethionine synthetase: metK (TAMA11512_13720).
2) S-Adenosyl-L-methionine => S-Adenosyl-L-homocysteine. Reaction R04858.
3) S-Adenosyl-L-homocysteine => L-Homocysteine. S-Adenosyl-L-homocysteine + H2O <=> Adenosine + L-Homocysteine (R00192, EC 3.13.2.1). Catalysed by adenosylhomocysteinase: TAMA11512_12350.
4) L-Serine + L-Homocysteine => L-Cystathionine. Reaction R01290.

Further reactions:
- S-Adenosyl-L-methionine => S-Adenosylmethioninamine. S-Adenosyl-L-methionine + H+ <=> S-Adenosylmethioninamine + CO2 (R00178, EC 4.1.1.50). Catalysed by S-adenosylmethionine decarboxylase: TAMA11512_14140, speD (TAMA11512_15760).
- S-Adenosylmethioninamine => 5'-Methylthioadenosine. S-Adenosylmethioninamine + Putrescine <=> 5'-Methylthioadenosine + Spermidine (R01920, EC 2.5.1.16). Catalysed by spermidine synthase: speE (TAMA11512_15740).
- Methanethiol => L-Methionine. O-Acetyl-L-homoserine + Methanethiol <=> L-Methionine + Acetate (R00651, EC 2.5.1.49). Catalysed by O-acetylhomoserine (thiol)-lyase: TAMA11512_23190.
- 5'-Methylthioadenosine => 5'-S-Methyl-5'-thioinosine. 5'-Methylthioadenosine + H2O <=> 5'-S-Methyl-5'-thioinosine + Ammonia (R09660, EC 3.5.4.31). Catalysed by 5-methylthioadenosine/S-adenosylhomocysteine deaminase: TAMA11512_12360.
- L-Homocysteine => L-Methionine. S-Methyl-L-methionine + L-Homocysteine <=> 2 L-Methionine (R11063, EC 2.1.1.10). Catalysed by homocysteine S-methyltransferase: mmuM (TAMA11512_08370).
- S-Inosyl-L-homocysteine => S-Adenosyl-L-homocysteine. S-Adenosyl-L-homocysteine + H2O <=> S-Inosyl-L-homocysteine + Ammonia (R00193, EC 3.5.4.28). Catalysed by 5-methylthioadenosine/S-adenosylhomocysteine deaminase: TAMA11512_12360.
- L-Homoserine => O-Acetyl-L-homoserine. Acetyl-CoA + L-Homoserine <=> CoA + O-Acetyl-L-homoserine (R01776, EC 2.3.1.31). Catalysed by homoserine O-succinyltransferase/O-acetyltransferase: metA.
- O-Acetyl-L-homoserine => L-Homocysteine. O-Acetyl-L-homoserine + Hydrogen sulfide <=> L-Homocysteine + Acetate (R01287, EC 2.5.1.49). Catalysed by O-acetylhomoserine (thiol)-lyase: TAMA11512_23190.
- O-Acetyl-L-homoserine => L-Homocysteine. O-Acetyl-L-homoserine + Thiosulfate + Thioredoxin + H+ <=> L-Homocysteine + Sulfite + Thioredoxin disulfide + Acetate (R02026). Catalysed by cystathionine gamma-synthase: TAMA11512_02020; O-acetylhomoserine (thiol)-lyase: TAMA11512_23190.
- O-Acetyl-L-homoserine => L-Cystathionine. O-Acetyl-L-homoserine + L-Cysteine <=> L-Cystathionine + Acetate (R03217, EC 2.5.1.48). Catalysed by cystathionine gamma-synthase: TAMA11512_02020.
- O-Succinyl-L-homoserine => 2-Oxobutanoate. O-Succinyl-L-homoserine + H2O <=> 2-Oxobutanoate + Succinate + Ammonia (R00999, EC 2.5.1.48). Catalysed by cystathionine gamma-synthase: TAMA11512_02020.
- 2-Oxobutanoate <=> (S)-2-Aminobutanoate. (S)-2-Aminobutanoate + 2-Oxoglutarate <=> 2-Oxobutanoate + L-Glutamate (R10991, EC 2.6.1.42). Catalysed by branched-chain amino acid aminotransferase: TAMA11512_14110.
- O-Succinyl-L-homoserine => L-Homocysteine. O-Succinyl-L-homoserine + Hydrogen sulfide <=> L-Homocysteine + Succinate (R01288, EC 2.5.1.48). Catalysed by cystathionine gamma-synthase: TAMA11512_02020.
- L-Cysteine <=> Pyruvate. L-Cysteine + H2O <=> Hydrogen sulfide + Pyruvate + Ammonia (R00782, EC 4.4.1.13). Catalysed by cysteine-S-conjugate beta-lyase: patB.
- 3-Sulfino-L-alanine => 3-Sulfinylpyruvate. 3-Sulfino-L-alanine + 2-Oxoglutarate <=> 3-Sulfinylpyruvate + L-Glutamate (R02619, EC 2.6.1.1). Catalysed by aspartate aminotransferase: TAMA11512_11390.
- L-Cysteine <=> Mercaptopyruvate. L-Cysteine + 2-Oxoglutarate <=> Mercaptopyruvate + Glutamate (R00896, EC 2.6.1.1). Catalysed by aspartate aminotransferase: TAMA11512_11390.
- L-Cysteate <=> 3-Sulfopyruvate. L-Cysteate + 2-Oxoglutarate <=> 3-Sulfopyruvate + L-Glutamate (R02433, EC 2.6.1.1). Catalysed by aspartate aminotransferase: TAMA11512_11390.
- L-Cystine => Thiocysteine. L-Cystine + H2O <=> Pyruvate + Ammonia + Thiocysteine (R02408, EC 4.4.1.13). Catalysed by cysteine-S-conjugate beta-lyase: patB.
- L-Serine => Dehydroalanine. L-Serine <=> Dehydroalanine + H2O (R00590, EC 4.3.1.17). Catalysed by L-serine dehydratase: sdaAA (TAMA11512_13550), sdaAB (TAMA11512_13560).
- O-Phospho-L-serine <=> 3-Phosphonooxypyruvate. O-Phospho-L-serine + 2-Oxoglutarate <=> 3-Phosphonooxypyruvate + L-Glutamate (R04173, EC 2.6.1.52). Catalysed by phosphoserine aminotransferase: serC (TAMA11512_18350).
- 3-Phosphonooxypyruvate <=> 3-Phospho-D-glycerate. 3-Phospho-D-glycerate + NAD+ <=> 3-Phosphonooxypyruvate + NADH + H+ (R01513, EC 1.1.1.95). Catalysed by D-3-phosphoglycerate dehydrogenase / 2-oxoglutarate reductase: serA (TAMA11512_04360), TAMA11512_19240, TAMA11512_23390.
- O-Phospho-L-serine => L-Cysteine. O-Phospho-L-serine + Hydrogen sulfide <=> L-Cysteine + Orthophosphate (R07274, EC 2.5.1.47). Catalysed by cysteine synthase: cysK.
- (2R)-3-Sulfolactate <=> 3-Sulfopyruvate. (2R)-3-Sulfolactate + NAD+ <=> 3-Sulfopyruvate + NADH + H+ (R07136, EC 1.1.1.37). Catalysed by malate dehydrogenase: mdh (TAMA11512_07080).

Modules complete in this genome:
- Cysteine biosynthesis, serine => cysteine (M00021)
- Methionine biosynthesis, aspartate => homoserine => methionine (M00017)
